One subsystem of AGORA2 Collinsella ihuae GD8, a genome-scale metabolic model of Collinsella ihuae GD8, version 2.01: 9 reactions and 7 genes.

1. acyl-carrier protein synthase, EC 2.7.8.7
   apoprotein + CoA => acyl carrier protein + H+ + adenosine 3,5-bismonophosphate(4-)  (cytosol)
   Genes: BN3789_RS05355
   MetaNetX MNXR81542

2. 2 dehydropantoate 2 reductase, EC 1.1.1.169
   2-Dehydropantoate + H+ + NADPH <=> NADP+ + (R)-Pantoate  (cytosol)
   Genes: BN3789_RS10770
   MetaNetX MNXR1788

3. Pantothenate Kinase, EC 2.7.1.33
   ATP + (R)-Pantothenate => D-4-Phosphopantothenate + ADP + H+  (cytosol)
   Genes: BN3789_RS05130 or BN3789_RS01925
   Rhea 16376; KEGG R03018; MetaNetX MNXR103050

4. Phosphopantothenate-Cysteine Ligase, EC 6.3.2.-, 6.3.2.5
   D-4-Phosphopantothenate + ATP + L-cysteine => N-((R)-4-Phosphopantothenoyl)-L-cysteine + AMP + H+ + Diphosphate  (cytosol)
   Genes: BN3789_RS06895
   Rhea 25159; KEGG R04230; MetaNetX MNXR103120

5. Phosphopantothenoylcysteine Decarboxylase, EC 4.1.1.36
   N-((R)-4-Phosphopantothenoyl)-L-cysteine + H+ => CO2 + Pantetheine 4-phosphate  (cytosol)
   Genes: BN3789_RS06895
   Rhea 16796; KEGG R03269; MetaNetX MNXR103098

6. Phosphopantetheine Adenylyltransferase (Ec 2.7.7.3)
   ATP + H+ + Pantetheine 4-phosphate => Dephospho-CoA + Diphosphate  (cytosol)
   Genes: BN3789_RS07675
   MetaNetX MNXR4514

7. Dephospho Coenzyme A Kinase, EC 2.7.1.24
   ATP + Dephospho-CoA => ADP + CoA + H+  (cytosol)
   Genes: BN3789_RS12510
   Rhea 18248; KEGG R00130; MetaNetX MNXR97762

8. ATP:Pantothenate 4-Phosphotransferase, EC 2.7.1.33
   ATP + pantetheine <=> ADP + H+ + Pantetheine 4-phosphate  (cytosol)
   Genes: BN3789_RS01925 or BN3789_RS05130
   MetaNetX MNXR5843

9. (R)-4-Phosphopantothenate:L-Cysteine Ligase Ec:6.3.2.5
   D-4-Phosphopantothenate + CTP + L-cysteine => N-((R)-4-Phosphopantothenoyl)-L-cysteine + CMP + H+ + Diphosphate  (cytosol)
   Genes: BN3789_RS06895
   MetaNetX MNXR4400

Subsystem: CoA synthesis